ubiquinol-9 biosynthesis (eukaryotic) in Selaginella moellendorffii
Subsystem of Selaginella_moellendorffii_SEED_model (dengxiao01/model_contorl), a genome-scale metabolic model of Selaginella moellendorffii. It holds 3 reactions and 2 genes.
The model file names no subsystems; reactions are grouped by the subsystem or pathway that their identifiers have in BiGG, VMH, KEGG or MetaCyc, so a group may be only a fragment of its pathway.

1. RXN-9278, EC 1.14.13.-
   NADPH + O2 + H+ + Nonaprenyl-4-hydroxybenzoate -> H2O + NADP + 3,4-dihydroxy-5-all-trans-nonaprenylbenzoate  (mitochondria_0)
   Genes: 230657

2. 3-nonaprenyl-4,5-dihydroxybenzoate methyltransferase, EC 2.1.1.114
   S-Adenosyl-L-methionine + 3,4-dihydroxy-5-all-trans-nonaprenylbenzoate <-> S-Adenosyl-homocysteine + H+ + 3-(3,7,11,15,19,23-nonamethyltetracosa-2,6,10,14,18,22-hexaenyl) -4-hydroxy-5-methoxy-benzoic acid  (mitochondria_0)
   Genes: 147057

3. RXN-9284, EC 4.1.1.-
   H+ + 3-(3,7,11,15,19,23-nonamethyltetracosa-2,6,10,14,18,22-hexaenyl) -4-hydroxy-5-methoxy-benzoic acid -> CO2 + 2-methoxy-6-(all-trans-nonaprenyl)phenol  (mitochondria_0)
   Genes: unknown gene